Cardiolipin Biosynthesis CL(11:0/i-14:0/17:0/21:0) (SMP0614396)

Organism: Rattus norvegicus
Category: Metabolite Pathway / Metabolic
Propagated by homology from SMP0187592

Description
Cardiolipin (CL) is an important component of the inner mitochondrial membrane where it constitutes about 20% of the total lipid composition. It is essential for the optimal function of numerous enzymes that are involved in mitochondrial energy metabolism (Wikipedia). Cardiolipin biosynthesis occurs mainly in the mitochondria, but there also exists an alternative synthesis route for CDP-diacylglycerol that takes place in the endoplasmic reticulum. This second route may supplement this pathway. All membrane-localized enzymes are coloured dark green in the image. First, dihydroxyacetone phosphate (or glycerone phosphate) from glycolysis is used by the cytosolic enzyme glycerol-3-phosphate dehydrogenase [NAD(+)] to synthesize sn-glycerol 3-phosphate. Second, the mitochondrial outer membrane enzyme glycerol-3-phosphate acyltransferase esterifies an acyl-group to the sn-1 position of sn-glycerol 3-phosphate to form 1-acyl-sn-glycerol 3-phosphate (lysophosphatidic acid or LPA). Third, the enzyme 1-acyl-sn-glycerol-3-phosphate acyltransferase converts LPA into phosphatidic acid (PA or 1,2-diacyl-sn-glycerol 3-phosphate) by esterifying an acyl-group to the sn-2 position of the glycerol backbone. PA is then transferred to the inner mitochondrial membrane to continue cardiolipin synthesis. Fourth, magnesium-dependent phosphatidate cytidylyltransferase catalyzes the conversion of PA into CDP-diacylglycerol. Fifth, CDP-diacylglycerol--glycerol-3-phosphate 3-phosphatidyltransferase synthesizes phosphatidylglycerophosphate (PGP). Sixth, phosphatidylglycerophosphatase and protein-tyrosine phosphatase dephosphorylates PGP to form phosphatidylglycerol (PG). Last, cardiolipin synthase catalyzes the synthesis of cardiolipin by transferring a phosphatidyl group from a second CDP-diacylglycerol to PG. It requires a divalent metal cation cofactor.

References
PMID 15057822, PMID 22673903, PMID 15489334, PMID 15632090